AGORA 1.03 Citrobacter freundii ATCC 8090 = MTCC 1658, a genome-scale metabolic model of Citrobacter freundii ATCC 8090 = MTCC 1658: subsystems with one or two reactions

1. 4 hydroxybenzoate carboxy lyase phenol forming
   4-hydroxybenzoate + H+ ⇌ CO2 + Phenol  (cytosol)
   Genes: g.23271.CDS.2010
2. 4-Nitrophenyl phosphate phosphohydrolase
   4-nitrophenyl phosphate(2-) + H2O → H+ + phosphate + 4-Hydroxynitrobenzene, p-Nitrophenol  (cytosol)
   Genes: g.23271.CDS.272
Subsystem: Aminobenzoate degradation

1. 4-carboxymuconolactone decarboxylase, EC 4.1.1.44
   2-Carboxy-2,5-dihydro-5-oxofuran-2-acetate + H+ → 5-Oxo-4,5-dihydrofuran-2-acetate + CO2  (cytosol)
   Genes: g.23271.CDS.3100
2. 2-Carboxy-2,5-dihydro-5-oxofuran-2-acetate lyase (decyclizing)
   2-Carboxy-2,5-dihydro-5-oxofuran-2-acetate ⇌ 3-Carboxy-cis,cis-muconate + H+  (cytosol)
   Genes: g.23271.CDS.1534
Subsystem: Benzoate degradation

1. isochorismatase, EC 3.3.2.1
   H2O + Isochorismate → 2,3-Dihydro-2,3-dihydroxybenzoate + pyruvate  (cytosol)
   Genes: g.23271.CDS.483
2. 2,3-dihydro-2,3-dihydroxybenzoate dehydrogenase, EC 1.3.1.28
   2,3-Dihydro-2,3-dihydroxybenzoate + NAD+ ⇌ 2,3-Dihydroxybenzoate + H+ + NADH  (cytosol)
   Genes: g.23271.CDS.252 or g.23271.CDS.3283
Subsystem: Biosynthesis of siderophore group nonribosomal peptides

1. Glucose-1-Phosphate Thymidylyltransferase, EC 2.7.7.24
   dTTP + D-Glucose 1-phosphate + H+ → dTDP-glucose(2-) + Diphosphate  (cytosol)
   Genes: g.23271.CDS.4637
2. DTDPglucose 4, 6-Dehydratase, EC 4.2.1.46
   dTDP-glucose(2-) → dTDP-4-dehydro-6-deoxy-alpha-D-glucose(2-) + H2O  (cytosol)
   Genes: g.23271.CDS.2470 or g.23271.CDS.4648
Subsystem: Nucleotide sugar metabolism

1. glutamyl-tRNA reductase, EC 1.2.1.70
   L-Glutamyl-tRNA(Glu) + H+ + NADPH → L-Glutamate 1-semialdehyde + NADP+ + tRNA (Glu)  (cytosol)
   Genes: g.23271.CDS.4020
2. Glutamyl-tRNA synthetase, EC 6.1.1, 6.1.1.17, 6.1.1.24
   ATP + L-glutamate(1-) + tRNA (Glu) → AMP + L-Glutamyl-tRNA(Glu) + Diphosphate  (cytosol)
   Genes: g.23271.CDS.2735
Subsystem: tRNA Charging

1. Isopentenyl-Diphosphate D-Isomerase, EC 5.3.3.2
   Isopentenyl diphosphate ⇌ Dimethylallyl diphosphate  (cytosol)
   Genes: g.23271.CDS.1098
2. Mevalonate Kinase (ATP) Cytosol
   ATP + (R)-mevalonate → (R)-5-phosphonatomevalonate(3-) + ADP + H+  (cytosol)
   Genes: g.23271.CDS.4677
Subsystem: Squalene and cholesterol synthesis

1. Sialidase, Cytosol (Neu2)
   GT1b + H2O → N-acetylneuraminate + GD1b  (cytosol)
   Genes: g.23271.CDS.3370
Subsystem: O-Glycan degradation

1. (R)-Pantetheine Amidohydrolase, EC 3.5.1.92
   H2O + pantetheine → cysteaminium + (R)-Pantothenate  (cytosol)
   Genes: g.23271.CDS.3397
2. ATP:Pantothenate 4-Phosphotransferase, EC 2.7.1.33
   N-[(R)-pantothenoyl]-L-cysteinate + ATP ⇌ N-((R)-4-Phosphopantothenoyl)-L-cysteine + ADP + H+  (cytosol)
   Genes: g.23271.CDS.4482
Subsystem: CoA catabolism

1. Retinol Dehydrogenase (All-Trans), EC 1.1.1.1, 1.1.1.105
   NAD+ + All-trans-Retinol ⇌ H+ + NADH + All-trans-Retinal  (cytosol)
   Genes: g.23271.CDS.4120 or g.23271.CDS.1885 or g.23271.CDS.2015 or g.23271.CDS.3092 or g.23271.CDS.4688 or g.23271.CDS.3061 or g.23271.CDS.3409
Subsystem: Vitamin A metabolism

1. RE1944, EC 2.7.7.63, 6.3.1.20
   ATP + Lipoate ⇌ lipoyl-AMP(1-) + Diphosphate  (cytosol)
   Genes: g.23271.CDS.1081 or g.23271.CDS.1490
Subsystem: Lipoate metabolism

1. Sedoheptulose 1,7-bisphosphate 1-phosphohydrolase
   H2O + Sedoheptulose 1,7-bisphosphate → phosphate + Sedoheptulose 7-phosphate  (cytosol)
   Genes: g.23271.CDS.2666
Subsystem: Carbon fixation in photosynthetic organisms

1. Selenophosphate Synthase, EC 2.7.9.3
   ATP + H2O + Selenide → AMP + phosphate + Selenophosphate  (cytosol)
   Genes: g.23271.CDS.3337
Subsystem: Selenoamino acid metabolism

1. Acetyl-CoA:acetoacetyl-CoA transferase, alpha subunit (EC 2.8.3.8)
   Naphthyl-2-methyl-succinic acid + Succinyl-CoA ⇌ Naphthyl-2-methyl-succinyl-CoA + Succinate  (cytosol)
   Genes: g.23271.CDS.181
Subsystem: Naphthalene degradation

1. Steryl-Sulfatase, EC 3.1.6.2
   3beta-hydroxyandrost-5-en-17-one 3-sulfate(1-) + H2O → 3beta-hydroxyandrost-5-en-17-one + H+ + sulfate  (cytosol)
   Genes: g.23271.CDS.3117
Subsystem: Steroid metabolism

1. Alcohol Dehydrogenase Bile Acid Biosynthesis
   NAD+ + 5beta-cholestane-3alpha,7alpha,26-triol ⇌ H+ + NADH + 3alpha,7alpha-dihydroxy-5beta-cholestan-26-al  (cytosol)
   Genes: g.23271.CDS.3092 or g.23271.CDS.4688 or g.23271.CDS.3409 or g.23271.CDS.3061 or g.23271.CDS.4120 or g.23271.CDS.2015 or g.23271.CDS.1885
Subsystem: Bile acid synthesis